Biosynthesis of cofactors - Bifidobacterium aquikefiricola
KEGG pathway baqk01240
Organism: Bifidobacterium aquikefiricola (Prokaryotes > Bacteria > Actinomycetota > Bifidobacterium)
Projected from a reference pathway through KEGG orthologs, so not all of it need apply to this organism.
Only part of this genome's gene assignments is listed here.
Class: Pathway map

NAD biosynthesis, aspartate => quinolinate => NAD (module M00115, partly present):
1. L-Aspartate => Iminoaspartate. Reaction R00481 or R07410 or R07407.
2. Iminoaspartate => Quinolinate. Quinolinate + 2 H2O + Orthophosphate <=> Iminoaspartate + Glycerone phosphate (R04292, EC 2.5.1.72). Catalysed by quinolinate synthase: nadA (QN215_02050).
3. Quinolinate => Nicotinate D-ribonucleotide. Nicotinate D-ribonucleotide + Diphosphate + CO2 <=> Quinolinate + 5-Phospho-alpha-D-ribose 1-diphosphate (R03348, EC 2.4.2.19). Catalysed by nicotinate-nucleotide pyrophosphorylase (carboxylating): nadC (QN215_02060).
4. Nicotinate D-ribonucleotide => Deamino-NAD+. ATP + Nicotinate D-ribonucleotide <=> Diphosphate + Deamino-NAD+ (R03005, EC 2.7.7.18). Catalysed by nicotinate-nucleotide adenylyltransferase: nadD (QN215_06205).
5. Deamino-NAD+ => NAD+. Reaction R00189 or R00257.

Adenine ribonucleotide biosynthesis, IMP => ADP,ATP (module M00049, partly present):
1. IMP => N6-(1,2-Dicarboxyethyl)-AMP. GTP + IMP + L-Aspartate <=> GDP + Orthophosphate + N6-(1,2-Dicarboxyethyl)-AMP (R01135, EC 6.3.4.4). Catalysed by adenylosuccinate synthase: QN215_01710.
2. N6-(1,2-Dicarboxyethyl)-AMP => AMP. N6-(1,2-Dicarboxyethyl)-AMP <=> Fumarate + AMP (R01083, EC 4.3.2.2). Catalysed by adenylosuccinate lyase: purB (QN215_06730).
3. AMP => ADP. Reaction R00127 or R00333.
4. ADP => ATP. Reaction R00331.

Further reactions:
* L-Glutamate => L-Glutamyl-tRNA(Glu). tRNA(Glu) + L-Glutamate + ATP <=> L-Glutamyl-tRNA(Glu) + Diphosphate + AMP (R05578, EC 6.1.1.17). Catalysed by glutamyl-tRNA synthetase: gltX (QN215_08780).
* 4-Amino-2-methyl-5-(phosphooxymethyl)pyrimidine => 4-Amino-5-hydroxymethyl-2-methylpyrimidine diphosphate. ATP + 4-Amino-2-methyl-5-(phosphooxymethyl)pyrimidine <=> ADP + 4-Amino-5-hydroxymethyl-2-methylpyrimidine diphosphate (R04509, EC 2.7.4.7). Catalysed by hydroxymethylpyrimidine/phosphomethylpyrimidine kinase: thiD (QN215_06240).
* 4-Amino-5-hydroxymethyl-2-methylpyrimidine diphosphate + 2-(2-Carboxy-4-methylthiazol-5-yl)ethyl phosphate => Thiamin monophosphate. 4-Amino-5-hydroxymethyl-2-methylpyrimidine diphosphate + 2-(2-Carboxy-4-methylthiazol-5-yl)ethyl phosphate <=> Thiamin monophosphate + Diphosphate + CO2 (R10712, EC 2.5.1.3). Catalysed by thiamine-phosphate pyrophosphorylase: thiE (QN215_06845).
* 1,4-Dihydroxy-2-naphthoate + all-trans-Polyprenyl diphosphate => Demethylmenaquinol. all-trans-Polyprenyl diphosphate + 1,4-Dihydroxy-2-naphthoate <=> Demethylmenaquinol + Diphosphate + CO2 (R10757, EC 2.5.1.74). Catalysed by 1,4-dihydroxy-2-naphthoate polyprenyltransferase: menA (QN215_03150).
* D-Fructose 6-phosphate => D-Mannose 6-phosphate. D-Mannose 6-phosphate <=> D-Fructose 6-phosphate (R00772, EC 5.3.1.8). Catalysed by mannose-6-phosphate isomerase: manA (QN215_03175).
* Dihydropteroate => Dihydrofolate. ATP + Dihydropteroate + L-Glutamate <=> ADP + Orthophosphate + Dihydrofolate (R02237, EC 6.3.2.12, 6.3.2.17). Catalysed by dihydrofolate synthase / folylpolyglutamate synthase: QN215_06050.
* UDP-glucose => UDP-glucuronate. UDP-glucose + H2O + 2 NAD+ <=> UDP-glucuronate + 2 NADH + 2 H+ (R00286, EC 1.1.1.22). Catalysed by UDPglucose 6-dehydrogenase: QN215_08940.
* 2-Oxo-3-hydroxy-4-phosphobutanoate <=> O-Phospho-4-hydroxy-L-threonine. O-Phospho-4-hydroxy-L-threonine + 2-Oxoglutarate <=> 2-Oxo-3-hydroxy-4-phosphobutanoate + L-Glutamate (R05085, EC 2.6.1.52). Catalysed by phosphoserine aminotransferase: serC (QN215_03180).
* Pantetheine 4'-phosphate => Dephospho-CoA. ATP + Pantetheine 4'-phosphate <=> Diphosphate + Dephospho-CoA (R03035, EC 2.7.7.3). Catalysed by pantetheine-phosphate adenylyltransferase: coaD (QN215_02420).
* L-Glutamine => Carbamoyl phosphate. 2 ATP + L-Glutamine + HCO3- + H2O <=> 2 ADP + Orthophosphate + L-Glutamate + Carbamoyl phosphate (R00575, EC 6.3.5.5). Catalysed by carbamoyl-phosphate synthase large subunit: carB (QN215_03975); carbamoyl-phosphate synthase small subunit: carA (QN215_03970).
* Carbamoyl phosphate => N-Carbamoyl-L-aspartate. Carbamoyl phosphate + L-Aspartate <=> Orthophosphate + N-Carbamoyl-L-aspartate (R01397, EC 2.1.3.2). Catalysed by aspartate carbamoyltransferase catalytic subunit: pyrB (QN215_04230).
* Orotate + 5-Phospho-alpha-D-ribose 1-diphosphate => Orotidine 5'-phosphate. Orotidine 5'-phosphate + Diphosphate <=> Orotate + 5-Phospho-alpha-D-ribose 1-diphosphate (R01870, EC 2.4.2.10). Catalysed by orotate phosphoribosyltransferase: pyrE (QN215_04260).
* Orotidine 5'-phosphate => UMP. Orotidine 5'-phosphate <=> UMP + CO2 (R00965, EC 4.1.1.23). Catalysed by orotidine-5'-phosphate decarboxylase: pyrF (QN215_03980), pyrF (QN215_04245).
* Dephospho-CoA => CoA. ATP + Dephospho-CoA <=> ADP + CoA (R00130, EC 2.7.1.24). Catalysed by dephospho-CoA kinase: coaE (QN215_05230).
* UMP <=> UDP. ATP + UMP <=> ADP + UDP (R00158, EC 2.7.4.22). Catalysed by uridylate kinase: pyrH (QN215_05475).
* Tetrahydrofolate => 5,10-Methylenetetrahydrofolate. 5,10-Methylenetetrahydrofolate + Glycine + H2O <=> Tetrahydrofolate + L-Serine (R00945, EC 2.1.2.1). Catalysed by glycine hydroxymethyltransferase: glyA (QN215_06220).
* D-Ribose 5-phosphate + D-Glyceraldehyde 3-phosphate + L-Glutamine => Pyridoxal phosphate. D-Ribose 5-phosphate + D-Glyceraldehyde 3-phosphate + L-Glutamine <=> Pyridoxal phosphate + L-Glutamate + 3 H2O + Orthophosphate (R10089, EC 4.3.3.6). Catalysed by pyridoxal 5'-phosphate synthase pdxS subunit: pdxS (QN215_05020); pyridoxal 5'-phosphate synthase pdxT subunit: pdxT (QN215_05025).
* Chorismate => 4-Amino-4-deoxychorismate. Chorismate + L-Glutamine <=> 4-Amino-4-deoxychorismate + L-Glutamate (R01716, EC 2.6.1.85). Catalysed by para-aminobenzoate synthetase component II: QN215_01105.
* 4-Methyl-5-(2-phosphooxyethyl)thiazole + 4-Amino-5-hydroxymethyl-2-methylpyrimidine diphosphate => Thiamin monophosphate. 4-Amino-5-hydroxymethyl-2-methylpyrimidine diphosphate + 4-Methyl-5-(2-phosphooxyethyl)thiazole <=> Diphosphate + Thiamin monophosphate (R03223, EC 2.5.1.3). Catalysed by thiamine-phosphate pyrophosphorylase: thiE.
* Tetrahydrofolate <=> THF-L-glutamate. ATP + Tetrahydrofolate + L-Glutamate <=> ADP + Orthophosphate + THF-L-glutamate (R00942, EC 6.3.2.17). Catalysed by dihydrofolate synthase / folylpolyglutamate synthase: QN215_06050.
* Thiamine => 5-(2-Hydroxyethyl)-4-methylthiazole + 4-Amino-5-hydroxymethyl-2-methylpyrimidine. Thiamine + H2O <=> 4-Amino-5-hydroxymethyl-2-methylpyrimidine + 5-(2-Hydroxyethyl)-4-methylthiazole + H+ (R02133, EC 3.5.99.2). Catalysed by thiaminase (transcriptional activator TenA): tenA (QN215_06230), QN215_08245.
* 4-Amino-5-hydroxymethyl-2-methylpyrimidine => 4-Amino-2-methyl-5-(phosphooxymethyl)pyrimidine. ATP + 4-Amino-5-hydroxymethyl-2-methylpyrimidine <=> ADP + 4-Amino-2-methyl-5-(phosphooxymethyl)pyrimidine (R03471, EC 2.7.1.49). Catalysed by hydroxymethylpyrimidine/phosphomethylpyrimidine kinase: thiD.
* 5-(2-Hydroxyethyl)-4-methylthiazole => 4-Methyl-5-(2-phosphooxyethyl)thiazole. ATP + 5-(2-Hydroxyethyl)-4-methylthiazole <=> ADP + 4-Methyl-5-(2-phosphooxyethyl)thiazole (R04448, EC 2.7.1.50). Catalysed by hydroxyethylthiazole kinase: QN215_06840.
* Enzyme N6-(dihydrolipoyl)lysine <=> Enzyme N6-(lipoyl)lysine. Enzyme N6-(dihydrolipoyl)lysine + NAD+ <=> Enzyme N6-(lipoyl)lysine + NADH + H+ (R07618, EC 1.8.1.4). Catalysed by dihydrolipoyl dehydrogenase: lpdA (QN215_06375).
* L-Methionine => S-Adenosyl-L-methionine. Orthophosphate + Diphosphate + S-Adenosyl-L-methionine <=> ATP + L-Methionine + H2O (R00177, EC 2.5.1.6). Catalysed by S-adenosylmethionine synthetase: metK (QN215_04000).
* THF-polyglutamate <=> THF-polyglutamate. ATP + THF-polyglutamate(n) + L-Glutamate <=> ADP + Orthophosphate + THF-polyglutamate(n+1) (R04241, EC 6.3.2.17). Catalysed by dihydrofolate synthase / folylpolyglutamate synthase: QN215_06050.

Modules complete in this genome:
* Pyridoxal phosphate biosynthesis, R5P + glyceraldehyde-3P + glutamine => pyridoxal-P (M00916)
